One subsystem of 33025.13 (emmamglass/ProbioticsAndWomensHealth), a genome-scale metabolic model of Phascolarctobacterium faecium: 13 reactions and 20 genes.
The model file names no subsystems; reactions are grouped by the subsystem or pathway that their identifiers have in BiGG, VMH, KEGG or MetaCyc, so a group may be only a fragment of its pathway.
Gene identifiers with a prefix, such as alf:CFBP5473_01415, appear to be sequence matches in KEGG and can belong to other species.

1. N-Benzoylglycine amidohydrolase, EC 3.5.1.32
   Hippurate + H2O <=> Benzoate + Glycine  (cytosol)
   Genes: alf:CFBP5473_01415 or ret:RHE_PC00005 or cju:C8J_0924

2. 2,3-Dehydroadipyl-Coa Hydratase, EC 4.2.1.17
   (3S)-3-Hydroxyadipyl-CoA <=> 5-Carboxy-2-pentenoyl-CoA + H2O  (cytosol)
   Genes: dex:HWD60_13890

3. 3-oxo-5,6-dehydrosuberyl-CoA thiolase, EC 2.3.1.16
   (5Z)-7-carboxy-3-oxohept-5-enoyl-CoA + CoA <=> Acetyl-CoA + 5-Carboxy-2-pentenoyl-CoA  (cytosol)
   Genes: pfac:PFJ30894_01632

4. Succinyl-CoA:acetyl-CoA C-acyltransferase, EC 2.3.1.-, 2.3.1.16, 2.3.1.174
   Acetyl-CoA + Succinyl-CoA <=> 3-Oxoadipyl-CoA + CoA  (cytosol)

5. (S)-3-hydroxyacyl-CoA:NAD+ oxidoreductase, EC 1.1.1.157, 1.1.1.35
   (3S)-3-Hydroxyadipyl-CoA + NAD <=> NADH + H+ + 3-Oxoadipyl-CoA  (cytosol)

6. 2-(1,2-Epoxy-1,2-Dihydrophenyl)Acetyl-Coa Isomerase, EC 5.3.3.18
   2-Oxepin-2(3H)-ylideneacetyl-CoA => 2-(1,2-Epoxy-1,2-dihydrophenyl)acetyl-CoA  (cytosol)
   Genes: pfac:PFJ30894_01632

7. Phenylglyoxylate:Nad+ Oxidoreductase (Coa Benzoylating), EC 1.2.1.58
   NAD + CoA + Benzoylformate <=> Benzoyl-CoA + NADH + CO2  (cytosol)
   Genes: rpd:RPD_1511

8. Phenylalanine Transaminase, EC 2.6.1.1, 2.6.1.5, 2.6.1.57
   L-Glutamate + Phenylpyruvate <=> 2-Oxoglutarate + L-Phenylalanine  (cytosol)
   Genes: pfac:PFJ30894_00666 or pfac:PFJ30894_01276 or pfac:PFJ30894_01839 or pfac:PFJ30894_01510 or mdv:C5Q96_00430

9. D-Phenylalanine:2-oxoglutarate aminotransferase, EC 2.6.1.21
   D-Phenylalanine + 2-Oxoglutarate <=> Phenylpyruvate + D-Glutamate  (cytosol)
   Genes: pfac:PFJ30894_01958

10. L-Phenylalanine:oxygen 2-oxidoreductase (decarboxylating), EC 1.11.1.21, 1.11.1.7, 1.13.12.9
   O2 + L-Phenylalanine => 2-Phenylacetamide + H2O + CO2  (cytosol)

11. 2-phenylacetamide amidohydrolase, EC 3.5.1.4
   2-Phenylacetamide + H2O + H+ <=> PACT + NH3  (cytosol)
   Genes: lagg:B0E33_10030 or pfac:PFJ30894_00080 or vei:Veis_0353

12. Phenylacetate-Coa Ligase, EC 6.2.1.30
   ATP + CoA + PACT => PPi + AMP + 2 H+ + Phenylacetyl-CoA  (cytosol)
   Genes: dwd:DSCW_47150 or dba:Dbac_1405

13. R09840, EC 3.1.2.-
   Phenylacetyl-CoA + H2O => 2-phenylacetate + CoA + H+  (cytosol)
   Genes: nod:FOH10_06810 or bprs:CK3_13480 or dae:Dtox_1384

Genes: pfac:PFJ30894_00666, pfac:PFJ30894_01276, pfac:PFJ30894_01839, pfac:PFJ30894_01510, mdv:C5Q96_00430, alf:CFBP5473_01415, ret:RHE_PC00005, cju:C8J_0924, nod:FOH10_06810, bprs:CK3_13480, dae:Dtox_1384, pfac:PFJ30894_01958, dex:HWD60_13890, lagg:B0E33_10030, pfac:PFJ30894_00080, vei:Veis_0353, dwd:DSCW_47150, dba:Dbac_1405, pfac:PFJ30894_01632, rpd:RPD_1511

Subsystem: Phenylalanine metabolism